Path2Models BMID000000140864: Sulfur metabolism
Organism: Methylobacterium populi (strain ATCC BAA-705 / NCIMB 13946 / BJ001)
15 reactions and 26 genes.
The model assigns no subsystems; reactions are grouped by the KEGG pathway of their KEGG reaction, so a group may be only a fragment of its pathway. Arrows are two-way because the pipeline did not curate directions.

- acetate + L-cysteine zwitterion <-> O-acetyl-L-serine zwitterion + hydrogen sulfide in the intracellular. O3-acetyl-L-serine:hydrogen-sulfide 2-amino-2-carboxyethyltransferase (EC 2.5.1.47, 2.5.1.49, 2.5.1.65, 4.2.99.8), encoded by cysK or MPOP_RS06970 or MPOP_RS22955 or MetaCyc_GHMI_933_MONOMER.
- CoA + O-acetyl-L-serine zwitterion <-> acetyl-CoA(4-) + L-serine in the intracellular. acetyl-CoA:L-serine O-acetyltransferase (EC 2.3.1.30), encoded by cysE or cysE or MetaCyc_GHMI_1592_MONOMER or MetaCyc_GHMI_2107_MONOMER.
- O-succinyl-L-homoserinate(1-) + hydrogen sulfide <-> homocysteine zwitterion + succinate(2-) in the intracellular. O4-succinyl-L-homoserine:hydrogen sulfide S-(3-amino-3-carboxypropyl)transferase (EC 2.5.1.-, 2.5.1.48, 4.2.99.9), encoded by MPOP_RS14830.
- 3 H2O + 3 NADP(+) + hydrogen sulfide <-> 3 H(+) + 3 NADPH + HSO(3)(-) in the intracellular. hydrogen-sulfide:NADP+ oxidoreductase (EC 1.8.1.2, 1.8.2.2), encoded by MPOP_RS10365 or MPOP_RS10960 or MPOP_RS10965 or MPOP_RS24770 or MetaCyc_GHMI_2241_MONOMER or MetaCyc_GHMI_5075_MONOMER.
- H(+) + thioredoxin disulfide + adenosine 3',5'-bisphosphate + HSO(3)(-) <-> thioredoxin + 3'-phosphoadenosine-5'-phosphosulfate in the intracellular. adenosine 3',5'-bisphosphate,sulfite:oxidized-thioredoxin oxidoreductase (3'-phosphoadenosine-5'-phosphosulfate -forming) (EC 1.8.4.8), encoded by MPOP_RS10950 or MetaCyc_GHMI_2241_MONOMER or MetaCyc_GHMI_2763_MONOMER or MetaCyc_GHMI_5075_MONOMER or MetaCyc_GHMI_2238_MONOMER.
- H2O + 3'-phosphoadenosine-5'-phosphosulfate <-> adenosine 5'-phosphosulfate + phosphate in the intracellular. 3'-Phospho-5'-adenylyl sulfate 3'-phosphohydrolase (EC 3.1.3.7), encoded by MPOP_RS08580.
- H(+) + ATP + sulfate <-> diphosphate(3-) + adenosine 5'-phosphosulfate in the intracellular. ATP:sulfate adenylyltransferase (EC 2.7.7.4), encoded by cysN or cysD or MetaCyc_GHMI_2237_MONOMER or MetaCyc_GHMI_2236_MONOMER.
- H(+) + 3'-phosphoadenosine-5'-phosphosulfate + ADP <-> adenosine 5'-phosphosulfate + ATP in the intracellular. ATP:adenylylsulfate 3'-phosphotransferase (EC 2.7.1.25), encoded by MPOP_RS08580 or MetaCyc_GHMI_2236_MONOMER.
- H(+) + sulfate + ADP <-> adenosine 5'-phosphosulfate + phosphate in the intracellular. ADP:sulfate adenylyltransferase (EC 2.7.7.5), encoded by cysN or cysD.
- H2O + adenosine 5'-phosphosulfate <-> 2 H(+) + AMP + sulfate in the intracellular. Adenylylsulfate sulfohydrolase (EC 3.6.2.1), encoded by cysN or cysD.
- H2O + dioxygen + HSO(3)(-) <-> H(+) + hydrogen peroxide + sulfate in the intracellular. Sulfite:oxygen oxidoreductase (EC 1.8.3.1), encoded by MetaCyc_GHMI_4221_MONOMER.
- 8 H(+) + 3 reduced ferredoxin + HSO(3)(-) <-> 3 oxidized ferredoxin + 3 H2O + hydrogen sulfide in the intracellular. Hydrogen-sulfide:ferredoxin oxidoreductase (EC 1.8.7.1), encoded by MPOP_RS10365 or MPOP_RS10960 or MPOP_RS10965 or MPOP_RS24770 or MetaCyc_GHMI_2241_MONOMER or MetaCyc_GHMI_5075_MONOMER.
- 3 H2O + hydrogen sulfide + an oxidized electron acceptor <-> 6 H(+) + AH2 + HSO(3)(-) in the intracellular. hydrogen-sulfide:acceptor oxidoreductase (EC 1.8.99.1), encoded by MPOP_RS10365 or MPOP_RS10960 or MPOP_RS10965 or MPOP_RS24770 or MetaCyc_GHMI_2241_MONOMER or MetaCyc_GHMI_5075_MONOMER.
- H(+) + hydrogen cyanide + trioxidosulfanidosulfate(1-) <-> H(+) + isothiocyanic acid + HSO(3)(-) in the intracellular. thiosulfate:cyanide sulfurtranserase (EC 2.8.1.1), encoded by MetaCyc_GHMI_1779_MONOMER.
- 2 H(+) + H2O + aldehyde + flavin mononucleotide + HSO(3)(-) <-> FMNH2 + dioxygen + an alkanesulfonate in the intracellular. alkanesulfonate, reduced-FMN:oxygen oxidoreductase (EC 1.14.14.5), encoded by MetaCyc_GHMI_3657_MONOMER or MetaCyc_GHMI_4964_MONOMER.